Glyoxylate and dicarboxylate metabolism in an organism or community that the file does not name
Subsystem of bg11-EX_photon_e:95.61-wt_30Context_Model (extrevaro/e-merlin), a genome-scale metabolic model of an organism or community that the file does not name. It holds 5 reactions and 8 genes.
The model file names no subsystems; reactions are grouped by the subsystem or pathway that their identifiers have in BiGG, VMH, KEGG or MetaCyc, so a group may be only a fragment of its pathway.

- O2 + Glycolate C2H3O3 -> Hydrogen peroxide + Glyoxylate in the cytosol. Glycolate oxidase (EC 1.1.3.15), encoded by (SGL_RS03315 and SGL_RS04800 and SGL_RS09800) or (SGL_RS03315 and SGL_RS04800 and SGL_RS13765).
- 4 Hydroxy 2 oxoglutarate C5H4O6 <-> Pyruvate + Glyoxylate in the cytosol. 2-dehydro-3-deoxy-phosphogluconate aldolase (EC 4.1.3.16, 4.1.3.42), encoded by SGL_RS15700.
- Glyoxylate + L-Serine <-> Glycine + Hydroxypyruvate in the cytosol. Serine-glyoxilate aminotransferase (EC 2.6.1.45), encoded by SGL_RS11200.
- H2O + O2 + Glyoxylate <-> H+ + Hydrogen peroxide + Oxalate in the cytosol. Glyoxylate dehydrogenase (EC 1.2.3.5), encoded by SGL_RS11230.
- 2 Ferricytochrome c6 [periplasm] + Formate [cytosol] -> H+ [cytosol] + CO2 [cytosol] + 2 Ferrocytochrome c6 [periplasm]. Formate Dehydrogenase (ferrocytochrome c6) (periplasm), encoded by SGL_RS06885.

Genes: SGL_RS03315, SGL_RS04800, SGL_RS09800, SGL_RS13765, SGL_RS15700, SGL_RS11200, SGL_RS11230, SGL_RS06885